Listeria innocua Clip11262 SEED model (ModelSEED/ProjectNotebooks): Propanediol utilization
Organism: Listeria innocua Clip11262
5 reactions and 7 genes.

- Glycerol -> H2O + Lactaldehyde in the cytosol. Glycerol hydro-lyase (EC 4.2.1.30), encoded by peg.1107 and peg.1108 and peg.1109.
- NADP + 1,2-Propanediol <-> NADPH + H+ + Lactaldehyde in the cytosol. Propane-1,2-diol:NAD+ 1-oxidoreductase (EC 1.1.1.21), encoded by peg.1120.
- ATP + H+ + Propionate <-> ADP + Propionyl phosphate in the cytosol. ATP:acetate phosphotransferase (EC 2.7.2.1), encoded by (peg.1122) or (peg.1605).
- Phosphate + H+ + Propionyl-CoA <-> CoA + Propionyl phosphate in the cytosol. acetyl-CoA:phosphate acetyltransferase (EC 2.3.1.8), encoded by peg.2193.
- 1,2-Propanediol -> H2O + Propanal in the cytosol. Propane-1,2-diol hydro-lyase (EC 4.2.1.28), encoded by peg.1107 and peg.1108 and peg.1109.